Oxidative Phosphorylation in an organism or community that the file does not name
Subsystem of The modle of strain K12 (y1zh2/the-GEM-of-Kosakonia), a genome-scale metabolic model of an organism or community that the file does not name. It holds 46 reactions and 86 genes.
The model file names no subsystems; reactions are grouped by the subsystem or pathway that their identifiers have in BiGG, VMH, KEGG or MetaCyc, so a group may be only a fragment of its pathway.

- ADP [cytosol] + 4 H+ [periplasm] + Phosphate [cytosol] => ATP [cytosol] + H2O [cytosol] + 3 H+ [cytosol]. ATP synthase (four protons for one ATP) (periplasm) (EC 3.6.3.14), encoded by (orf04278 and orf04279 and orf04280 and orf04281 and orf04282 and orf04283 and orf04284 and orf04285) or (orf04277 and orf04278 and orf04279 and orf04280 and orf04281 and orf04282 and orf04283 and orf04284 and orf04285).
- ATP [cytosol] + Calcium [extracellular space] + H2O [cytosol] => ADP [cytosol] + Calcium [cytosol] + H+ [cytosol] + Phosphate [cytosol]. Calcium transport via ABC system (EC 3.6.3.8), no gene assigned.
- 2 H+ [cytosol] + 0.5 O2 [cytosol] + Ubiquinol-8 [cytosol] => H2O [cytosol] + 2 H+ [extracellular space] + Ubiquinone-8 [cytosol]. Cytochrome oxidase bd (ubiquinol-8: 2 protons), encoded by orf01962 and orf01963.
- 2 H+ [cytosol] + 0.5 O2 [cytosol] + Ubiquinol-8 [cytosol] => H2O [cytosol] + 2 H+ [periplasm] + Ubiquinone-8 [cytosol]. Cytochrome oxidase bd (ubiquinol-8: 2 protons) (periplasm), encoded by orf03034 or (orf02209 and orf02210) or (orf03033 and orf03034) or (orf03032 and orf03033 and orf03034).
- 4 H+ [cytosol] + 0.5 O2 [cytosol] + Ubiquinol-8 [cytosol] => H2O [cytosol] + 4 H+ [periplasm] + Ubiquinone-8 [cytosol]. Cytochrome oxidase bo3 (ubiquinol-8: 4 protons) (periplasm), encoded by orf03296 or (orf03295 and orf03296 and orf03297 and orf03298).
- Formate [periplasm] + 2 H+ [cytosol] + Ubiquinone-8 [cytosol] => CO2 [periplasm] + H+ [periplasm] + Ubiquinol-8 [cytosol]. Formate dehydrogenase (quinone-8) (periplasm), encoded by orf04239 or (orf02297 and orf02298 and orf02300) or (orf02300 and orf04238 and orf04239) or (orf04235 and orf04238 and orf04239).
- Formate [periplasm] + 2 H+ [cytosol] + Ubiquinone-8 [cytosol] => CO2 [cytosol] + H+ [periplasm] + Ubiquinol-8 [cytosol]. Formate dehydrogenase (quinone-8) (periplasm) (EC 1.2.2.1), encoded by (orf02297 and orf02298) or (orf04238 and orf04239).
- Glycerol 3-phosphate + Ubiquinone-8 => Dihydroxyacetone phosphate + Ubiquinol-8 in the cytosol. Glycerol-3-phosphate dehydrogenase (ubiquinone-8), encoded by orf00294 or orf01420 or (orf01420 and orf01421 and orf01422).
- D-Glucose [periplasm] + H2O [periplasm] + Ubiquinone-8 [cytosol] => D-Gluconate [periplasm] + H+ [periplasm] + Ubiquinol-8 [cytosol]. Glucose dehydrogenase (ubiquinone-8 as acceptor) (periplasm), encoded by orf02904 or orf02906 or orf03554.
- Hydrogen [cytosol] + 2 H+ [cytosol] + Ubiquinone-8 [cytosol] => 2 H+ [periplasm] + Ubiquinol-8 [cytosol]. Hydrogenase (ubiquinone-8: 2 protons) (periplasm), encoded by (orf00867 and orf00868 and orf00869 and orf00870) or (orf00865 and orf00866 and orf00867 and orf00869 and orf00870) or (orf00865 and orf00866 and orf00867 and orf00868 and orf00869 and orf00870).
- D-Lactate + Ubiquinone-8 => Pyruvate + Ubiquinol-8 in the cytosol. D-lactate dehydrogenase, encoded by orf01503.
- H2O + Pyruvate + Ubiquinone-8 => Acetate + CO2 + Ubiquinol-8 in the cytosol. Pyruvate oxidase, encoded by orf02870.
- L-Lactate + Ubiquinone-8 => Pyruvate + Ubiquinol-8 in the cytosol. L-Lactate dehydrogenase (ubiquinone) (EC 1.1.2.3), encoded by orf00125.
- 4 H+ [cytosol] + NADH [cytosol] + Ubiquinone-8 [cytosol] => 3 H+ [periplasm] + NAD+ [cytosol] + Ubiquinol-8 [cytosol]. NADH dehydrogenase (ubiquinone-8 & 3 protons) (periplasm) (EC 1.6.5.3), encoded by (orf01395 and orf01396 and orf01398 and orf01400 and orf01401 and orf01403 and orf01405 and orf01406) or (orf01394 and orf01395 and orf01396 and orf01397 and orf01398 and orf01400 and orf01401 and orf01402 and orf01403 and orf01404 and orf01405) or (orf01394 and orf01395 and orf01396 and orf01397 and orf01398 and orf01399 and orf01400 and orf01401 and orf01402 and orf01403 and orf01404 and orf01405) or (orf01395 and orf01396 and orf01397 and orf01398 and orf01399 and orf01400 and orf01401 and orf01402 and orf01403 and orf01404 and orf01405 and orf01406) or (orf01394 and orf01395 and orf01396 and orf01397 and orf01398 and orf01399 and orf01400 and orf01401 and orf01402 and orf01403 and orf01404 and orf01405 and orf01406).
- H+ + NADH + Ubiquinone-8 => NAD+ + Ubiquinol-8 in the cytosol. NADH dehydrogenase (ubiquinone-8 ), encoded by orf02666 or orf02924 or orf03630.
- H+ + NADPH + Ubiquinone-8 => NADP+ + Ubiquinol-8 in the cytosol. NADPH Quinone Reductase (Ubiquinone-8), encoded by orf00606 or orf02924 or orf04009.
- NAD+ + NADPH => NADH + NADP+ in the cytosol. NAD transhydrogenase (EC 1.6.1.1, 1.6.1.2, 1.6.1.3), encoded by orf04174 or (orf02398 and orf02399).
- 2 H+ [cytosol] + Nitrate [cytosol] + Ubiquinol-8 [cytosol] => H2O [cytosol] + 2 H+ [periplasm] + Nitrite [cytosol] + Ubiquinone-8 [cytosol]. Nitrate reductase (Ubiquinol-8) (periplasm), encoded by orf02044 and orf02045 and orf02046 and orf02047.
- 5 H+ + 3 NADH + Nitrite => 2 H2O + 3 NAD+ + Ammonium in the cytosol. Nitrite Reductase (NADH) (EC 1.7.1.15, 1.7.1.4), encoded by orf02250 or (orf00335 and orf00336) or (orf00335 and orf02250).
- ATP + Phosphate => ADP + Diphosphate in the cytosol. Polyphosphate kinase, encoded by orf01180.
- ATP + Diphosphate => ADP + Inorganic triphosphate in the cytosol. Polyphosphate kinase, encoded by orf01180.
- 2 O2 + Ubiquinol-8 => 2 H+ + 2 Superoxide anion + Ubiquinone-8 in the cytosol. Quinol monooxygenase (Ubiquinol-8), encoded by orf00605.
- Ubiquinone-8 + Succinate => Fumarate + Ubiquinol-8 in the cytosol. Succinate dehydrogenase (irreversible), encoded by (orf03039 and orf03040 and orf03042) or (orf03039 and orf03040 and orf03041 and orf03042).
- Ubiquinol-8 [cytosol] + Tetrathionate [periplasm] => 2 H+ [periplasm] + Ubiquinone-8 [cytosol] + 2 Thiosulfate [periplasm]. Tetrathionate Dehydrogenase ubiquinone 8  periplasm, no gene assigned.
- 2-Demethylmenaquinol 8 [cytosol] + 2 H+ [periplasm] + Thiosulfate [periplasm] => 2-Demethylmenaquinone 8 [cytosol] + Hydrogen sulfide [periplasm] + 2 H+ [cytosol] + Sulfite [periplasm]. Thiosulfate Dehydrogenase Demethylmenaquinol 8  periplasm, no gene assigned.
- 2-Demethylmenaquinone 8 + Glycerol 3-phosphate => 2-Demethylmenaquinol 8 + Dihydroxyacetone phosphate in the cytosol. Glycerol-3-phosphate dehydrogenase (demethylmenaquinone-8) (EC 1.1.99.5), encoded by orf01420 or (orf01420 and orf01421 and orf01422).
- 2-Demethylmenaquinol 8 [cytosol] + Dimethyl sulfoxide [periplasm] => 2-Demethylmenaquinone 8 [cytosol] + Dimethyl sulfide [periplasm] + H2O [periplasm]. Dimethyl sulfoxide reductase (Demethylmenaquinol 8) (periplasm), encoded by orf02370.
- 2-Demethylmenaquinone 8 [cytosol] + 4 H+ [cytosol] + NADH [cytosol] => 2-Demethylmenaquinol 8 [cytosol] + 3 H+ [periplasm] + NAD+ [cytosol]. NADH dehydrogenase (demethylmenaquinone-8 & 3 protons) (periplasm) (EC 1.6.5.3), encoded by (orf01395 and orf01396 and orf01398 and orf01400 and orf01401 and orf01403 and orf01405 and orf01406) or (orf01394 and orf01395 and orf01396 and orf01397 and orf01398 and orf01400 and orf01401 and orf01402 and orf01403 and orf01404 and orf01405) or (orf01394 and orf01395 and orf01396 and orf01397 and orf01398 and orf01399 and orf01400 and orf01401 and orf01402 and orf01403 and orf01404 and orf01405) or (orf01395 and orf01396 and orf01397 and orf01398 and orf01399 and orf01400 and orf01401 and orf01402 and orf01403 and orf01404 and orf01405 and orf01406) or (orf01394 and orf01395 and orf01396 and orf01397 and orf01398 and orf01399 and orf01400 and orf01401 and orf01402 and orf01403 and orf01404 and orf01405 and orf01406).
- 2-Demethylmenaquinol 8 [cytosol] + H+ [periplasm] + Trimethylamine N-oxide [periplasm] => 2-Demethylmenaquinone 8 [cytosol] + H2O [periplasm] + Trimethylamine [periplasm]. Trimethylamine N-oxide reductase (demethylmenaquinol 8) (periplasm), no gene assigned.
- 2-Demethylmenaquinone 8 + H+ + NADH => 2-Demethylmenaquinol 8 + NAD+ in the cytosol. NADH dehydrogenase (demethylmenaquinone-8 & 0 protons), encoded by orf02666 or orf03630.
- 2-Demethylmenaquinone 8 + H+ + NADPH => 2-Demethylmenaquinol 8 + NADP+ in the cytosol. NADPH Quinone Reductase (2-Demethylmenaquinone-8), encoded by orf00606.
- 2 H+ [periplasm] + NADH [cytosol] + NADP+ [cytosol] => 2 H+ [cytosol] + NAD+ [cytosol] + NADPH [cytosol]. NAD(P) transhydrogenase (periplasm) (EC 1.6.1.1), encoded by orf02398 and orf02399.
- H+ + NADPH + Oxidized thioredoxin => NADP+ + Reduced thioredoxin in the cytosol. Thioredoxin reductase (NADPH) (EC 1.6.4.5, 1.8.1.9), encoded by orf01079 or orf03209 or (orf01079 and orf02852) or (orf02852 and orf04148).
- 2 H+ [cytosol] + Menaquinol 8 [cytosol] + 0.5 O2 [cytosol] => H2O [cytosol] + 2 H+ [periplasm] + Menaquinone 8 [cytosol]. Cytochrome oxidase bd (menaquinol-8: 2 protons) (periplasm), encoded by orf01017 or orf03034.
- Formate [periplasm] + 2 H+ [cytosol] + Menaquinone 8 [cytosol] => CO2 [periplasm] + H+ [periplasm] + Menaquinol 8 [cytosol]. Formate Dehydrogenase (menaquinone-8) (periplasm), encoded by orf04239 or (orf02297 and orf02298 and orf02300) or (orf02300 and orf04238 and orf04239) or (orf04235 and orf04238 and orf04239).
- Dimethyl sulfoxide [periplasm] + Menaquinol 8 [cytosol] => Dimethyl sulfide [periplasm] + H2O [periplasm] + Menaquinone 8 [cytosol]. Dimethyl sulfoxide reductase (Menaquinol 8) (periplasm), encoded by orf02370 or (orf02369 and orf02370 and orf02371).
- Formate [periplasm] + 2 H+ [cytosol] + Menaquinone 8 [cytosol] => CO2 [cytosol] + H+ [periplasm] + Menaquinol 8 [cytosol]. Formate Dehydrogenase (menaquinone-8) (periplasm) (EC 1.2.2.1), encoded by (orf02297 and orf02298) or (orf04238 and orf04239).
- 2 H+ [cytosol] + Menaquinol 8 [cytosol] + Nitrate [cytosol] => H2O [cytosol] + 2 H+ [extracellular space] + Menaquinone 8 [cytosol] + Nitrite [cytosol]. Nitrate reductase (Menaquinol-8), encoded by orf02251.
- Glycerol 3-phosphate + Menaquinone 8 => Dihydroxyacetone phosphate + Menaquinol 8 in the cytosol. Glycerol-3-phosphate dehydrogenase (menaquinone-8), encoded by orf01420 or (orf01420 and orf01421 and orf01422).
- 2 H+ [cytosol] + Menaquinol 8 [cytosol] + Nitrate [cytosol] => H2O [cytosol] + 2 H+ [periplasm] + Menaquinone 8 [cytosol] + Nitrite [cytosol]. Nitrate reductase (Menaquinol-8) (periplasm), encoded by orf02044 and orf02045 and orf02046 and orf02047.
- L-Lactate + Menaquinone 8 => Menaquinol 8 + Pyruvate in the cytosol. L-Lactate dehydrogenase (menaquinone) (EC 1.1.2.3), encoded by orf00125.
- Menaquinol 8 + 2 O2 => 2 H+ + Menaquinone 8 + 2 Superoxide anion in the cytosol. Quinol monooxygenase (menaquinol 8), encoded by orf00605.
- H+ + Menaquinone 8 + NADH => Menaquinol 8 + NAD+ in the cytosol. NADH dehydrogenase (menaquinone-8 & 0 protons), encoded by orf02666 or orf03630.
- Menaquinol 8 [cytosol] + Trithionate [periplasm] => 4 H+ [cytosol] + Menaquinone 8 [cytosol] + Sulfite [periplasm] + Thiosulfate [periplasm]. Trithionate Reductase, no gene assigned.
- 4 H+ [cytosol] + Menaquinone 8 [cytosol] + NADH [cytosol] => 3 H+ [periplasm] + Menaquinol 8 [cytosol] + NAD+ [cytosol]. NADH dehydrogenase (menaquinone-8 & 3 protons) (periplasm) (EC 1.6.5.3), encoded by (orf01395 and orf01396 and orf01398 and orf01400 and orf01401 and orf01403 and orf01405 and orf01406) or (orf01394 and orf01395 and orf01396 and orf01397 and orf01398 and orf01400 and orf01401 and orf01402 and orf01403 and orf01404 and orf01405) or (orf01394 and orf01395 and orf01396 and orf01397 and orf01398 and orf01399 and orf01400 and orf01401 and orf01402 and orf01403 and orf01404 and orf01405) or (orf01395 and orf01396 and orf01397 and orf01398 and orf01399 and orf01400 and orf01401 and orf01402 and orf01403 and orf01404 and orf01405 and orf01406) or (orf01394 and orf01395 and orf01396 and orf01397 and orf01398 and orf01399 and orf01400 and orf01401 and orf01402 and orf01403 and orf01404 and orf01405 and orf01406).
- H+ + Menaquinone 8 + NADPH => Menaquinol 8 + NADP+ in the cytosol. NADPH Quinone Reductase (Menaquinone-8), encoded by orf00606 or orf01323.